One subsystem of AGORA2 Enterococcus faecalis Fly1, a genome-scale metabolic model of Enterococcus faecalis Fly1, version 2.01: 9 reactions and 15 genes.

reaction | equation | compartment | EC | gene rule | PMID
2-Hydroxybutyrate:NAD+ Oxidoreductase | 2-Hydroxybutyrate + Nicotinamide adenine dinucleotide <-> 2-Oxobutanoate + proton + Nicotinamide adenine dinucleotide - reduced | cytosol | 1.1.1.27 | WP_002356251.1 or WP_002358635.1 or EFKG_RS09895 or EFKG_RS06805 | -
2-Oxobutanoate formate lyase | 2-Oxobutanoate + Coenzyme A -> Formate + Propanoyl-CoA | cytosol | 2.3.1.54 | EFKG_RS14620 | -
Phosphate acetyltransferase | hydrogenphosphate + Propanoyl-CoA -> Coenzyme A + Propanoyl phosphate | cytosol | 2.3.1.8 | EFKG_RS08240 or WP_002355836.1 | -
Propionate kinase | ADP + Propanoyl phosphate <-> ATP + Propionate | cytosol | 2.7.2.1 | WP_002357064.1 or EFKG_RS13030 | -
S 2 Methyl 3 oxopropanoyl CoA pyruvate carboxyltransferase | (S)-methylmalonyl-CoA(5-) + Pyruvate <-> Oxaloacetate + Propanoyl-CoA | cytosol | - | EFKG_RS14130 or WP_002357411.1 | -
Malonyl CoA pyruvate carboxytransferase | Malonyl-CoA + Pyruvate <-> Acetyl-CoA + Oxaloacetate | cytosol | - | WP_002357411.1 or EFKG_RS14130 | -
Acetoacetyl Coenzyme A:Acetate Coa-Transferase | Acetoacetate + ATP + Coenzyme A -> Acetoacetyl-CoA + AMP + Diphosphate | cytosol | 6.2.1.16 | unknown gene and EFKG_RS06610 | -
ATP:branched-chain-fatty-acid 1-phosphotransferase | ATP + proton + Isobutyrate, 2-Methylpropanoate <-> 2-Methylpropanoyl phosphate + ADP | cytosol | - | WP_002385384.1 | -
3-Oxopropanoate:NADP+ oxidoreductase (decarboxylating, CoA-acetylating) | Coenzyme A + 3-oxopropanoate + Nicotinamide adenine dinucleotide phosphate <-> proton + Malonyl-CoA + Nicotinamide adenine dinucleotide phosphate - reduced | cytosol | - | EFKG_RS16755 or WP_002377801.1 | -

Genes: WP_002356251.1, WP_002358635.1, EFKG_RS09895, EFKG_RS06805, EFKG_RS06610, WP_002385384.1, WP_002357411.1, EFKG_RS14130, EFKG_RS16755, WP_002377801.1, EFKG_RS14620, WP_002357064.1, EFKG_RS13030, EFKG_RS08240, WP_002355836.1

Subsystem: Propanoate metabolism